One subsystem of Gut microbiome atlas model msp_0287, a genome-scale metabolic model of Alistipes ihumii (metagenomic species pangenome msp_0287): 24 reactions.
The model file names no subsystems; reactions are grouped by the subsystem or pathway that their identifiers have in BiGG, VMH, KEGG or MetaCyc, so a group may be only a fragment of its pathway.

1. 5-Aminolevulinate hydro-lyase(adding 5-aminolevulinate and, EC 4.2.1.24
   2 5-Aminolevulinate -> 2 H2O + H+ + Porphobilinogen  (cytosol)

2. Porphobilinogen ammonia-lyase (polymerizing), EC 2.5.1.61, 4.3.1.8
   H2O + 4 Porphobilinogen -> 4 NH3 + Hydroxymethylbilane  (cytosol)

3. Hydroxymethylbilane hydro-lyase(cyclizing), EC 4.2.1.75
   Hydroxymethylbilane <-> H2O + UroporphyrinogenIII  (cytosol)

4. (S)-4-Amino-5-oxopentanoate 4,5-aminomutase, EC 5.4.3.8
   5-Aminolevulinate <-> L-Glutamate1-semialdehyde  (cytosol)

5. L-glutamate-semialdehyde: NADP+, EC 1.2.1.70
   NADPH + H+ + L-Glutamyl-tRNA-Glu <-> NADP + L-Glutamate1-semialdehyde + tRNA-Glu  (cytosol)

6. L-Glutamate:tRNA(Glu) ligase (AMP-forming), EC 6.1.1.17, 6.1.1.24
   ATP + L-Glutamate + H+ + tRNA-Glu -> PPi + AMP + L-Glutamyl-tRNA-Glu  (cytosol)

7. S-Adenosyl-L-methionine:uroporphyrin-III C-methyltransferase, EC 4.99.1.4
   2 H+ + Siroheme -> Sirohydrochlorin + Fe2+  (cytosol)

8. S-Adenosyl-L-methionine:uroporphyrin-III C-methyltransferase, EC 1.3.1.76, 2.1.1.107
   NADH + H+ + Sirohydrochlorin -> NAD + Precorrin 2  (cytosol)

9. Fe(II):oxygen oxidoreductase, EC 1.16.3.1
   O2 + 4 H+ + 4 Fe2+ -> 2 H2O + 4 fe3  (cytosol)

10. Protoporphyrin ferro-lyase, EC 4.99.1.1
   Protoporphyrin + Fe2+ -> Heme + 2 H+  (cytosol)

11. Nicotinate-nucleotide:dimethylbenzimidazole, EC 2.4.2.21
   Nicotinate ribonucleotide + Dimethylbenzimidazole <-> H+ + Niacin + alpha-Ribazole 5'-phosphate  (cytosol)

12. S-Adenosyl-L-methionine:1-precorrin-6Y C5,15-methyltransferase, EC 2.1.1.132
   2 S-Adenosyl-L-methionine + Precorrin 6B <-> CO2 + 2 S-Adenosyl-homocysteine + 2 H+ + Precorrin 8  (cytosol)

13. S-Adenosyl-L-methionine:precorrin-3B C17-methyltransferase, EC 2.1.1.131
   S-Adenosyl-L-methionine + Precorrin 3B <-> S-Adenosyl-homocysteine + 2 H+ + Precorrin 4  (cytosol)

14. S-adenosyl-L-methionine:precorrin-4 C11 methyltransferase, EC 2.1.1.133
   S-Adenosyl-L-methionine + Precorrin 4 <-> S-Adenosyl-homocysteine + H+ + Precorrin 5  (cytosol)

15. precorrin-3B C17-methyltransferase, EC 2.1.1.131
   S-Adenosyl-L-methionine + Cobalt-precorrin 3 <-> S-Adenosyl-homocysteine + H+ + Cobalt-precorrin 4  (cytosol)

16. cobalt-precorrin-4 methyltransferase, EC 2.1.1.133
   S-Adenosyl-L-methionine + Cobalt-precorrin 4 <-> S-Adenosyl-homocysteine + Cobalt-precorrin 5  (cytosol)

17. precorrin-6Y:NADP+ oxidoreductase, EC 1.3.1.54
   NADP + Precorrin 6B <-> NADPH + H+ + Precorrin 6A  (cytosol)

18. adenosylcobyric acid synthase (glutamine-hydrolysing), EC 6.3.5.10
   4 H2O + 4 ATP + 4 L-Glutamine + Adenosyl cobyrinate diamide <-> 4 ADP + 4 Phosphate + 4 L-Glutamate + 4 H+ + Adenosylcobyric acid  (cytosol)

19. sirohydrochlorin cobalt-lyase, EC 4.99.1.3
   Cobalt-precorrin 2 -> 2 H+ + Co2+ + Sirohydrochlorin  (cytosol)

20. precorrin-6A reductase, EC 1.3.1.54
   NADPH + H+ + Cobalt-precorrin 6 <-> NADP + Cobalt-precorrin 6B  (cytosol)

21. coproporphyrinogen-III:S-adenosyl-L-methionine, EC 1.3.99.22
   2 S-Adenosyl-L-methionine + CoproporphyrinogenIII <-> 2 CO2 + 2 L-Methionine + ProtoporphyrinogenIX + 2 5'-Deoxyadenosine  (cytosol)

22. cob(I)alamin adenosyltransferase, EC 2.5.1.17
   ATP + Cbl <-> Calomide + Triphosphate  (cytosol)

23. ATP:cob(I)yrinic acid-a,c-diamide Cobeta-adenosyltransferase, EC 2.5.1.17
   Triphosphate + Adenosyl cobyrinate diamide -> ATP + Cob(I)yrinate diamide  (cytosol)

24. ATP:cobinamide Cobeta-adenosyltransferase, EC 2.5.1.17
   Triphosphate + Adenosyl cobinamide -> ATP + Cobinamide  (cytosol)

Subsystem: Porphyrin and chlorophyll metabolism